# Carbon fixation pathways in prokaryotes - Pseudomonas sp. UW4
KEGG pathway ppuu00720
Organism: Pseudomonas sp. UW4 (Prokaryotes > Bacteria > other Gammaproteobacteria > Pseudomonas)
Derived from the reference map by orthology, which does not show that the pathway is active here.
Class: Metabolism > Energy metabolism

Carbon fixation is an important pathway for autotrophs living in various environments. Plants and cyanobacteria fix CO2 as organic compounds using solar energy mainly by the reductive pentose phosphate cycle (also called Calvin cycle, Calvin-Benson cycle, or Calvin-Benson-Bassham cycle). There are, at least, five additional carbon fixation pathways known to exist in autotrophic bacteria and archaea, which differ in reducing compounds, energy source, and oxygen sensitivity of enzymes. (i) The reductive citric acid cycle (Arnon-Buchanan cycle) is found in microaerophiles and anaerobes, such as green sulfur bacteria. In one complete turn of this cycle, four molecules of CO2 are fixed by the enzymes that are sensitive to oxygen, resulting in the production of one molecule of oxaloacetate, which is itself an intermediate of the cycle. (ii) The reductive acetyl-CoA pathway (Wood-Ljungdahl pathway) is found in strictly anaerobic bacteria and archaea (Proteobacteria, Planctomycetes, Spirochaetes, and Euryarchaeota), some of which are methane-forming. A bifunctional enzyme, carbon monoxide dehydrogenase/acetyl-CoA synthase, catalyzes the reactions from CO2 to CO and from CO2 to a methyl group, and then to generate acetyl-CoA. (iii) The 3-hydroxypropionate bicycle is found in some green non-sulphur bacteria of the family Chloroflexaceae. In one complete turn of this bicycle, three molecules of bicarbonate are converted into one molecule of pyruvate. In addition, this bicycle provides the secondary benefit of useful intermediates for biosynthesis: acetyl-CoA, glyoxylate, and succinyl-CoA. (iv) The hydroxypropionate-hydroxybutyrate cycle is found in aerobic Crenarchaeota, Acidianus, Metallosphaera, and Sulfolobales. Some of the intermediates and the carboxylation reactions are the same as in the 3-hydroxypropionate bicycle. One complete turn of this cycle generates two molecules of acetyl-CoA, one of which is reutilized in the the cycle and the other is removed for cell material biosynthesis. (v) The dicarboxylate-hydroxybutyrate cycle was named after its intermediates: succinate (a kind of dicarboxylate) and hydroxybutyrate. This cycle has been found only in Ignicoccus hospitals, a strictly anaerobic hyperthermophilic archaea. Recent genome study suggests that this cycle may exist in Desulfurococcales (to which Ignicoccus belongs) and Thermoproteales (a taxon close to the origin of archaea). The first half of the cycle, from acetyl-CoA to succinate-CoA, corresponds to the reductive citric acid cycle and the latter half of the cycle, from succinate-CoA to two molecules of acetyl-CoA, corresponds to the hydroxypropionate-hydroxybutyrate cycle.

Reductive citrate cycle (Arnon-Buchanan cycle) (module M00173, partly present)
(1) Acetyl-CoA => Pyruvate. Reaction R01196 or R10866. No gene is listed for this step.
(2) Pyruvate => Phosphoenolpyruvate. ATP + Pyruvate + H2O <=> AMP + Phosphoenolpyruvate + Orthophosphate (R00199, EC 2.7.9.2). Catalysed by pyruvate, water dikinase: ppsA (PputUW4_03653).
(3) Phosphoenolpyruvate => Oxaloacetate. Orthophosphate + Oxaloacetate <=> H2O + Phosphoenolpyruvate + CO2 (R00345, EC 4.1.1.31). Catalysed by phosphoenolpyruvate carboxylase: ppc (PputUW4_01057).
* Alternative to steps 2-3: Pyruvate => Oxaloacetate. ATP + Pyruvate + HCO3- <=> ADP + Orthophosphate + Oxaloacetate (R00344, EC 6.4.1.1). Catalysed by pyruvate carboxylase subunit A: pycA (PputUW4_05384); pyruvate carboxylase subunit B: pycB (PputUW4_05383).
(4) Oxaloacetate => (S)-Malate. Reaction R00342. No gene is listed for this step.
(5) (S)-Malate <=> Fumarate. (S)-Malate <=> Fumarate + H2O (R01082, EC 4.2.1.2). Catalysed by fumarate hydratase, class I: PputUW4_04340; fumarate hydratase, class II: fumC (PputUW4_01343).
(6) Fumarate <=> Succinate. Quinone + Succinate <=> Hydroquinone + Fumarate (R02164, EC 1.3.5.1). Catalysed by succinate dehydrogenase flavoprotein subunit: sdhA (PputUW4_03803); succinate dehydrogenase iron-sulfur subunit: sdhB (PputUW4_03802); succinate dehydrogenase cytochrome b subunit: sdhC (PputUW4_03805); succinate dehydrogenase membrane anchor subunit: sdhD (PputUW4_03804).
(7) Succinate => Succinyl-CoA. ATP + Succinate + CoA <=> ADP + Orthophosphate + Succinyl-CoA (R00405, EC 6.2.1.5). Catalysed by succinyl-CoA synthetase alpha subunit: sucD (PputUW4_03797); succinyl-CoA synthetase beta subunit: sucC (PputUW4_03798).
(8) Succinyl-CoA => 2-Oxoglutarate. Reaction R01197. No gene is listed for this step.
(9) 2-Oxoglutarate => Isocitrate. Isocitrate + NADP+ <=> 2-Oxoglutarate + CO2 + NADPH + H+ (R00267, EC 1.1.1.42). Catalysed by isocitrate dehydrogenase: icd1 (PputUW4_01821), icd2 (PputUW4_01822).
(10) Isocitrate => cis-Aconitate. Isocitrate <=> cis-Aconitate + H2O (R01900, EC 4.2.1.3). Catalysed by aconitate hydratase: acnA1 (PputUW4_03534); aconitate hydratase 2 / 2-methylisocitrate dehydratase: acnB (PputUW4_02915).
(11) cis-Aconitate => Citrate. Citrate <=> cis-Aconitate + H2O (R01325, EC 4.2.1.3). Catalysed by aconitate hydratase: acnA1; aconitate hydratase 2 / 2-methylisocitrate dehydratase: acnB.
(12) Citrate => (3S)-Citryl-CoA. Reaction R01322. No gene is listed for this step.
(13) (3S)-Citryl-CoA => Oxaloacetate + Acetyl-CoA. Reaction R00354. No gene is listed for this step.

Further reactions
* Acetyl-CoA => Malonyl-CoA. ATP + Acetyl-CoA + HCO3- <=> ADP + Orthophosphate + Malonyl-CoA (R00742, EC 6.4.1.2). Catalysed by acetyl-CoA carboxylase, biotin carboxylase subunit: accC (PputUW4_00552); acetyl-CoA carboxylase carboxyl transferase subunit alpha: accA (PputUW4_01104); acetyl-CoA carboxylase carboxyl transferase subunit beta: accD (PputUW4_03441); acetyl-CoA carboxylase biotin carboxyl carrier protein: accB (PputUW4_00553).
* (S)-Methylmalonyl-CoA => (R)-Methylmalonyl-CoA. (R)-Methylmalonyl-CoA <=> (S)-Methylmalonyl-CoA (R02765, EC 5.1.99.1). Catalysed by methylmalonyl-CoA/ethylmalonyl-CoA epimerase: PputUW4_02170.
* Acetoacetyl-CoA => Acetyl-CoA. 2 Acetyl-CoA <=> CoA + Acetoacetyl-CoA (R00238, EC 2.3.1.9). Catalysed by acetyl-CoA C-acetyltransferase: atoB (PputUW4_01994), PputUW4_01654, PputUW4_00575, PputUW4_03684, PputUW4_02464, PputUW4_01695, PputUW4_01593.
* 10-Formyltetrahydrofolate => 5,10-Methenyltetrahydrofolate. 5,10-Methenyltetrahydrofolate + H2O <=> 10-Formyltetrahydrofolate + H+ (R01655, EC 3.5.4.9). Catalysed by methylenetetrahydrofolate dehydrogenase (NADP+) / methenyltetrahydrofolate cyclohydrolase: folD (PputUW4_01708).
* 5,10-Methenyltetrahydrofolate => 5,10-Methylenetetrahydrofolate. 5,10-Methylenetetrahydrofolate + NADP+ <=> 5,10-Methenyltetrahydrofolate + NADPH (R01220, EC 1.5.1.5). Catalysed by methylenetetrahydrofolate dehydrogenase (NADP+) / methenyltetrahydrofolate cyclohydrolase: folD.
* 5,10-Methylenetetrahydrofolate => 5-Methyltetrahydrofolate. 5-Methyltetrahydrofolate + NAD+ <=> 5,10-Methylenetetrahydrofolate + NADH + H+ (R07168, EC 1.5.1.54). Catalysed by methylenetetrahydrofolate reductase (NADH): metF (PputUW4_05079).
* Acetyl-CoA <=> Acetyl phosphate. Acetyl-CoA + Orthophosphate <=> CoA + Acetyl phosphate (R00230, EC 2.3.1.8). Catalysed by phosphate acetyltransferase: pta (PputUW4_00798).
* Acetate => Acetyl-CoA. ATP + Acetate + CoA <=> AMP + Diphosphate + Acetyl-CoA (R00235, EC 6.2.1.1). Catalysed by acetyl-CoA synthetase: acsA2 (PputUW4_04183), PputUW4_02231, acsA3 (PputUW4_04635), PputUW4_02462, acsA1 (PputUW4_02570).
